A KEGG organism pathway
Organism: Dendrobium catenatum (Eukaryotes > Plants > Monocots > Orchid family) (part 8 of 13)
The steps and any description are KEGG's general ones. This genome's genes are matched to them by orthology.

Further reactions:
Oxaloacetate <=> Phosphoenolpyruvate. ATP + Oxaloacetate <=> ADP + Phosphoenolpyruvate + CO2 (R00341, EC 4.1.1.49). Catalysed by phosphoenolpyruvate carboxykinase (ATP): 110097004, 110113201.
N-Acetyl-L-citrulline <=> L-Citrulline. N-Acetyl-L-citrulline + H2O <=> Acetate + L-Citrulline (R09107, EC 3.5.1.16). Catalysed by acetylornithine deacetylase: 110107705, 110116331.
Indoleglycerol phosphate <=> Indole. Indoleglycerol phosphate <=> Indole + D-Glyceraldehyde 3-phosphate (R02340, EC 4.2.1.20). Catalysed by tryptophan synthase alpha chain: 110109238, 110110479; tryptophan synthase beta chain: 110114400.
Acetate <=> Acetyl-CoA. ATP + Acetate + CoA <=> AMP + Diphosphate + Acetyl-CoA (R00235, EC 6.2.1.1). Catalysed by acetyl-CoA synthetase: 110096384; acetate/butyrate---CoA ligase: 110115861.
Formate + Tetrahydrofolate <=> 10-Formyltetrahydrofolate. Tetrahydrofolate + Formate + ATP <=> ADP + Orthophosphate + 10-Formyltetrahydrofolate (R00943, EC 6.3.4.3). Catalysed by formate--tetrahydrofolate ligase: 110110509.
5,10-Methylenetetrahydrofolate <=> 5-Methyltetrahydrofolate. 5-Methyltetrahydrofolate + NAD+ <=> 5,10-Methylenetetrahydrofolate + NADH + H+ (R07168, EC 1.5.1.54). Catalysed by methylenetetrahydrofolate reductase (NADH): 110101118.
2-Oxo-3-hydroxy-4-phosphobutanoate <=> O-Phospho-4-hydroxy-L-threonine. O-Phospho-4-hydroxy-L-threonine + 2-Oxoglutarate <=> 2-Oxo-3-hydroxy-4-phosphobutanoate + L-Glutamate (R05085, EC 2.6.1.52). Catalysed by phosphoserine aminotransferase: 110105483, 110116088.
Pyridoxine phosphate <=> Pyridoxal phosphate. Pyridoxine phosphate + Oxygen <=> Hydrogen peroxide + Pyridoxal phosphate (R00278, EC 1.4.3.5). Catalysed by pyridoxamine 5'-phosphate oxidase: 110094699.
2-trans,6-trans-Farnesal <=> Farnesoic acid. 2-trans,6-trans-Farnesal + NAD+ + H2O <=> Farnesoic acid + NADH + H+ (R08146, EC 1.2.1.3). Catalysed by aldehyde dehydrogenase (NAD+): 110093212, 110095358, 110104263, 110108951, 110108968, 110114830.
Carbamoyl phosphate <=> N-Carbamoyl-L-aspartate. Carbamoyl phosphate + L-Aspartate <=> Orthophosphate + N-Carbamoyl-L-aspartate (R01397, EC 2.1.3.2). Catalysed by aspartate carbamoyltransferase catalytic subunit: 110114015.
N-Carbamoyl-L-aspartate <=> (S)-Dihydroorotate. (S)-Dihydroorotate + H2O <=> N-Carbamoyl-L-aspartate (R01993, EC 3.5.2.3). Catalysed by dihydroorotase: 110096501.
(S)-Dihydroorotate <=> Orotate. (S)-Dihydroorotate + Quinone <=> Orotate + Hydroquinone (R01868, EC 1.3.5.2). Catalysed by dihydroorotate dehydrogenase: 110096330.
Orotate + 5-Phospho-alpha-D-ribose 1-diphosphate <=> Orotidine 5'-phosphate. Orotidine 5'-phosphate + Diphosphate <=> Orotate + 5-Phospho-alpha-D-ribose 1-diphosphate (R01870, EC 2.4.2.10). Catalysed by uridine monophosphate synthetase: 110094312.
Orotidine 5'-phosphate <=> UMP. Orotidine 5'-phosphate <=> UMP + CO2 (R00965, EC 4.1.1.23). Catalysed by uridine monophosphate synthetase: 110094312.
(S)-Malate <=> Glyoxylate. (S)-Malate + CoA <=> Acetyl-CoA + H2O + Glyoxylate (R00472, EC 2.3.3.9). Catalysed by malate synthase: 110110216.
Starch <=> Maltodextrin. Starch + n H2O <=> (n+1) Maltodextrin (R11261, EC 3.2.1.68). Catalysed by isoamylase: 110112664, 110113494, 110116694.
L-Threonine <=> 2-Oxobutanoate. L-Threonine <=> 2-Oxobutanoate + Ammonia (R00996, EC 4.3.1.19). Catalysed by threonine dehydratase: 110104179.
L-Tyrosine <=> Tyramine. L-Tyrosine <=> Tyramine + CO2 (R00736, EC 4.1.1.28). Catalysed by aromatic-L-amino-acid/L-tryptophan decarboxylase: 110099016, 110112714, 110115752.
(2R)-3-Sulfolactate <=> 3-Sulfopyruvate. (2R)-3-Sulfolactate + NAD+ <=> 3-Sulfopyruvate + NADH + H+ (R07136, EC 1.1.1.37). Catalysed by malate dehydrogenase: 110113907, 110115786; malate dehydrogenase: 110100737, 110110521, 110112496, 110115455.
L-Arginine <=> L-Ornithine + Urea. L-Arginine + H2O <=> L-Ornithine + Urea (R00551, EC 3.5.3.1). Catalysed by arginase: 110095629.
O-Phospho-L-homoserine <=> L-Threonine. O-Phospho-L-homoserine + H2O <=> L-Threonine + Orthophosphate (R01466, EC 4.2.3.1). Catalysed by threonine synthase: 110102229.
8-Amino-7-(carboxyamino)nonanoate <=> Dethiobiotin. 8-Amino-7-(carboxyamino)nonanoate + ATP <=> Dethiobiotin + ADP + Orthophosphate (R12934, EC 6.3.3.3). Catalysed by bifunctional dethiobiotin synthetase / spermidine---8-amino-7-oxononanoate transaminase: 110094535.
N-Acetyl-alpha-D-galactosamine 1-phosphate <=> UDP-N-acetyl-D-galactosamine. UTP + N-Acetyl-alpha-D-galactosamine 1-phosphate <=> Diphosphate + UDP-N-acetyl-D-galactosamine (R10183, EC 2.7.7.83). Catalysed by UDP-N-acetylglucosamine/UDP-N-acetylgalactosamine diphosphorylase: 110116189.
Testosterone <=> Dihydrotestosterone. Dihydrotestosterone + NADP+ <=> Testosterone + NADPH + H+ (R02497, EC 1.3.1.22). Catalysed by 3-oxo-5-alpha-steroid 4-dehydrogenase 3 / polyprenol reductase: 110110583.
1D-myo-Inositol 1,3,4-trisphosphate <=> D-myo-Inositol 3,4-bisphosphate. 1D-myo-Inositol 1,3,4-trisphosphate + H2O <=> D-myo-Inositol 3,4-bisphosphate + Orthophosphate (R03427, EC 3.1.3.57). Catalysed by 3'(2'), 5'-bisphosphate nucleotidase / inositol polyphosphate 1-phosphatase: 110111209.
1D-myo-Inositol 3-phosphate <=> myo-Inositol. 1D-myo-Inositol 3-phosphate + H2O <=> myo-Inositol + Orthophosphate (R01187, EC 3.1.3.25). Catalysed by myo-inositol-1(or 4)-monophosphatase: 110096533; inositol-phosphate phosphatase / L-galactose 1-phosphate phosphatase: 110108213; inositol-phosphate phosphatase / L-galactose 1-phosphate phosphatase / histidinol-phosphatase: 110107577.
L-Arginine <=> Agmatine. L-Arginine <=> Agmatine + CO2 (R00566, EC 4.1.1.19). Catalysed by arginine decarboxylase: 110100580, 110106098.
N4-Acetylaminobutanal <=> 4-Acetamidobutanoate. N4-Acetylaminobutanal + NAD+ + H2O <=> 4-Acetamidobutanoate + NADH + H+ (R05050, EC 1.2.1.3). Catalysed by aldehyde dehydrogenase (NAD+): 110093212, 110095358, 110104263, 110108951, 110108968, 110114830; aldehyde dehydrogenase family 7 member A1: 110096635.
5-Hydroxy-L-tryptophan <=> Serotonin. 5-Hydroxy-L-tryptophan <=> Serotonin + CO2 (R02701, EC 4.1.1.28). Catalysed by aromatic-L-amino-acid/L-tryptophan decarboxylase: 110099016, 110112714, 110115752.
3,4-Dihydroxy-L-phenylalanine <=> Dopamine. 3,4-Dihydroxy-L-phenylalanine <=> Dopamine + CO2 (R02080, EC 4.1.1.28). Catalysed by aromatic-L-amino-acid/L-tryptophan decarboxylase: 110099016, 110112714, 110115752.
Adenylyl sulfate <=> 3'-Phosphoadenylyl sulfate. ATP + Adenylyl sulfate <=> ADP + 3'-Phosphoadenylyl sulfate (R00509, EC 2.7.1.25). Catalysed by adenylylsulfate kinase: 110093444, 110095727, 110097167, 110104850; 3'-phosphoadenosine 5'-phosphosulfate synthase: 110096471, 110097292, 110102620.
2,5-Dioxopentanoate <=> 2-Oxoglutarate. 2,5-Dioxopentanoate + NADP+ + H2O <=> 2-Oxoglutarate + NADPH + H+ (R00264, EC 1.2.1.3). Catalysed by aldehyde dehydrogenase (NAD+): 110093212, 110095358, 110104263, 110108951, 110108968, 110114830.
GMP <=> Guanosine. GMP + H2O <=> Guanosine + Orthophosphate (R01227, EC 3.1.3.5). Catalysed by 5'/3'-nucleotidase: 110108369, 110109185.
Canthaxanthin <=> Phoenicoxanthin. Canthaxanthin + 2 Reduced ferredoxin + H+ + Oxygen <=> Phoenicoxanthin + 2 Oxidized ferredoxin + H2O (R07568, EC 1.14.15.24). Catalysed by beta-carotene 3-hydroxylase: 110104474, 110111186.
Phoenicoxanthin <=> Astaxanthin. Phoenicoxanthin + 2 Reduced ferredoxin + H+ + Oxygen <=> Astaxanthin + 2 Oxidized ferredoxin + H2O (R07572, EC 1.14.15.24). Catalysed by beta-carotene 3-hydroxylase: 110104474, 110111186.
L-Arogenate <=> L-Tyrosine. L-Arogenate + NADP+ <=> L-Tyrosine + CO2 + NADPH + H+ (R00733, EC 1.3.1.78). Catalysed by arogenate dehydrogenase (NADP+), plant: 110108381, 110110004.
alpha-D-Glucose 6-phosphate <=> D-Glucose 1-phosphate. D-Glucose 1-phosphate <=> alpha-D-Glucose 6-phosphate (R00959, EC 5.4.2.2). Catalysed by phosphoglucomutase: 110110112, 110115522.
Phosphatidyl-N-methylethanolamine <=> Phosphatidyl-N-dimethylethanolamine. S-Adenosyl-L-methionine + Phosphatidyl-N-methylethanolamine <=> S-Adenosyl-L-homocysteine + Phosphatidyl-N-dimethylethanolamine (R03424, EC 2.1.1.71). Catalysed by phosphatidyl-N-methylethanolamine N-methyltransferase: 110093093.
Phosphatidyl-N-dimethylethanolamine <=> Phosphatidylcholine. S-Adenosyl-L-methionine + Phosphatidyl-N-dimethylethanolamine <=> S-Adenosyl-L-homocysteine + Phosphatidylcholine (R01320, EC 2.1.1.71). Catalysed by phosphatidyl-N-methylethanolamine N-methyltransferase: 110093093.
L-Glutamate 5-semialdehyde <=> L-Glutamate. L-Glutamate 5-semialdehyde + NADP+ + H2O <=> L-Glutamate + NADPH + H+ (R13148, EC 1.2.1.88). Catalysed by 1-pyrroline-5-carboxylate dehydrogenase: 110106675.
N-Acetyl-D-glucosamine <=> N-Acetyl-D-glucosamine 6-phosphate. ATP + N-Acetyl-D-glucosamine <=> ADP + N-Acetyl-D-glucosamine 6-phosphate (R01201, EC 2.7.1.59). Catalysed by N-acetylglucosamine kinase: 110104974.
D-Mannose <=> D-Mannose 6-phosphate. ATP + D-Mannose <=> ADP + D-Mannose 6-phosphate (R01326, EC 2.7.1.1). Catalysed by hexokinase: 110095985, 110098503, 110105045, 110114236.
Lactosylceramide <=> Globotriaosylceramide. UDP-D-galactose + Lactosylceramide <=> UDP + Globotriaosylceramide (R05960, EC 2.4.1.228). Catalysed by lactosylceramide 4-alpha-galactosyltransferase: 110109954.
UDP-glucuronate <=> UDP-D-galacturonate (R01385, EC 5.1.3.6). Catalysed by UDP-glucuronate 4-epimerase: 110095139, 110099687, 110108841, 110111804, 110114519.
Hexadecanoic acid <=> Palmitoyl-CoA. ATP + Hexadecanoic acid + CoA <=> AMP + Palmitoyl-CoA + Diphosphate (R01280, EC 6.2.1.3). Catalysed by long-chain-fatty-acid---CoA ligase: 110093577, 110100226, 110100844, 110106132, 110107734, 110108365, 110112749, 110116238.
Ubiquinone + NADH + H+ => Ubiquinol + NAD+. Ubiquinone + NADH + H+ + 4 H+ <=> Ubiquinol + NAD+ + 4 H+ (R11945, EC 7.1.1.2). Catalysed by NADH-ubiquinone oxidoreductase chain 1: 114578845; NADH-ubiquinone oxidoreductase chain 3: 110107522; NADH-ubiquinone oxidoreductase chain 6: 114579427; NADH dehydrogenase (ubiquinone) Fe-S protein 1: 110092482; NADH dehydrogenase (ubiquinone) Fe-S protein 7: 110108985, 110109248; NADH dehydrogenase (ubiquinone) Fe-S protein 8: 110112768; NADH dehydrogenase (ubiquinone) flavoprotein 1: 110092641; NADH dehydrogenase (ubiquinone) flavoprotein 2: 110110469; NAD(P)H-quinone oxidoreductase subunit 2: 114581250, ndhB (36482854), ndhB (36482887); NAD(P)H-quinone oxidoreductase subunit 4L: ndhE (36482872); NAD(P)H-quinone oxidoreductase subunit K: 114578597.
Ubiquinone + Succinate <=> Ubiquinol + Fumarate (R13223, EC 1.3.5.1). Catalysed by succinate dehydrogenase (ubiquinone) flavoprotein subunit: 110098030; succinate dehydrogenase (ubiquinone) iron-sulfur subunit: 110102371.
D-Ribose 5-phosphate <=> 5-Phospho-alpha-D-ribose 1-diphosphate. ATP + D-Ribose 5-phosphate <=> AMP + 5-Phospho-alpha-D-ribose 1-diphosphate (R01049, EC 2.7.6.1). Catalysed by ribose-phosphate pyrophosphokinase: 110114247.
(Glc)3 (GlcNAc)2 (Man)9 (PP-Dol)1 + Protein asparagine <=> Dolichyl diphosphate + (Glc)3 (GlcNAc)2 (Man)9 (Asn)1. Protein asparagine + G00008 <=> Dolichyl diphosphate + G00009 (R05976, EC 2.4.99.18). Catalysed by dolichyl-diphosphooligosaccharide---protein glycosyltransferase subunit 4: 110114109; dolichyl-diphosphooligosaccharide---protein glycosyltransferase: 110103777, 110109851; dolichyl-diphosphooligosaccharide---protein glycosyltransferase subunit 1 (ribophorin I): 110094962, 110115233; dolichyl-diphosphooligosaccharide---protein glycosyltransferase subunit 2 (ribophorin II): 110112565; dolichyl-diphosphooligosaccharide---protein glycosyltransferase subunit DAD1/OST2: 110112853; dolichyl-diphosphooligosaccharide---protein glycosyltransferase subunit DDOST/WBP1: 110095442, 110106534.
ADP + Orthophosphate <=> ATP + H2O. ATP + H2O <=> ADP + Orthophosphate (R00086, EC 3.6.1.15, 3.6.1.5). Catalysed by apyrase: 110107178, 110108621, 110110514; nucleoside-triphosphatase: 110100416, 110114834; apyrase: 110098759.
Plastoquinol + Oxidized plastocyanin => Plastoquinone + Reduced plastocyanin. Plastoquinol + 2 Oxidized plastocyanin + 2 H+ <=> Plastoquinone + 2 Reduced plastocyanin + 4 H+ (R03817, EC 7.1.1.6). Catalysed by cytochrome b6-f complex iron-sulfur subunit: 110107309.
Plastoquinone + H2O => Plastoquinol + Oxygen. 2 H2O + 2 Plastoquinone + 4 hn <=> Oxygen + 2 Plastoquinol (R09503, EC 1.10.3.9). Catalysed by photosystem II P680 reaction center D1 protein: psbA (36482768); photosystem II P680 reaction center D2 protein: 114579029, psbD (36482791).
Reduced plastocyanin + Oxidized ferredoxin => Oxidized plastocyanin + Reduced ferredoxin. Reduced plastocyanin + Oxidized ferredoxin + hn <=> Oxidized plastocyanin + Reduced ferredoxin (R09542, EC 1.97.1.12). Catalysed by photosystem I P700 chlorophyll a apoprotein A1: psaA (36482799); photosystem I P700 chlorophyll a apoprotein A2: psaB (36482798); photosystem I iron-sulfur center: psaC (36482871).
D-Ribose 5-phosphate + D-Glyceraldehyde 3-phosphate + L-Glutamine <=> Pyridoxal phosphate. D-Ribose 5-phosphate + D-Glyceraldehyde 3-phosphate + L-Glutamine <=> Pyridoxal phosphate + L-Glutamate + 3 H2O + Orthophosphate (R10089, EC 4.3.3.6). Catalysed by pyridoxal 5'-phosphate synthase pdxS subunit: 110095226, 110108833; pyridoxal 5'-phosphate synthase pdxT subunit: 110099233, 110112870.
L-Lysine <=> N6-(L-1,3-Dicarboxypropyl)-L-lysine. N6-(L-1,3-Dicarboxypropyl)-L-lysine + NADP+ + H2O <=> L-Lysine + 2-Oxoglutarate + NADPH + H+ (R00716, EC 1.5.1.8). Catalysed by alpha-aminoadipic semialdehyde synthase: 110110517.
N6-(L-1,3-Dicarboxypropyl)-L-lysine <=> L-2-Aminoadipate 6-semialdehyde. N6-(L-1,3-Dicarboxypropyl)-L-lysine + NAD+ + H2O <=> L-Glutamate + L-2-Aminoadipate 6-semialdehyde + NADH + H+ (R02313, EC 1.5.1.9). Catalysed by alpha-aminoadipic semialdehyde synthase: 110110517.
L-2-Aminoadipate 6-semialdehyde <=> L-2-Aminoadipate. L-2-Aminoadipate 6-semialdehyde + NAD+ + H2O <=> L-2-Aminoadipate + NADH + H+ (R03102, EC 1.2.1.31). Catalysed by aldehyde dehydrogenase family 7 member A1: 110096635.
L-2-Aminoadipate 6-semialdehyde <=> L-2-Aminoadipate. L-2-Aminoadipate 6-semialdehyde + NADP+ + H2O <=> L-2-Aminoadipate + NADPH + H+ (R03103, EC 1.2.1.31). Catalysed by aldehyde dehydrogenase family 7 member A1: 110096635.
2-Oxoadipate <=> Glutaryl-CoA. 2-Oxoadipate + CoA + NAD+ <=> Glutaryl-CoA + CO2 + NADH + H+ (R01933, EC 1.2.1.-). Catalysed by dihydrolipoyl dehydrogenase: 110095512, 110102387, 110102690; 2-oxoglutarate dehydrogenase E2 component (dihydrolipoamide succinyltransferase): 110092156.
Malonyl-[acyl-carrier protein] + Hexadecanoyl-[acp] <=> 3-Oxostearoyl-[acp]. Hexadecanoyl-[acp] + Malonyl-[acyl-carrier protein] <=> 3-Oxostearoyl-[acp] + Acyl-carrier protein + CO2 (R07762, EC 2.3.1.179). Catalysed by 3-oxoacyl-[acyl-carrier-protein] synthase II: 110096319, 110103710, 110106238, 110111050, 110112352, 110116629.
3-Oxostearoyl-[acp] <=> (3R)-3-Hydroxyoctadecanoyl-[acyl-carrier protein]. 3-Oxostearoyl-[acp] + NADPH + H+ <=> (3R)-3-Hydroxyoctadecanoyl-[acyl-carrier protein] + NADP+ (R07763, EC 1.1.1.100). Catalysed by 3-oxoacyl-[acyl-carrier protein] reductase: 110094345, 110096519, 110104493.
(3R)-3-Hydroxyoctadecanoyl-[acyl-carrier protein] <=> (2E)-Octadecenoyl-[acp]. (3R)-3-Hydroxyoctadecanoyl-[acyl-carrier protein] <=> (2E)-Octadecenoyl-[acp] + H2O (R07764, EC 2.3.1.-, 4.2.1.-). Catalysed by 3-hydroxyacyl-[acyl-carrier-protein] dehydratase: 110116219.
(2E)-Octadecenoyl-[acp] <=> Octadecanoyl-[acyl-carrier protein]. (2E)-Octadecenoyl-[acp] + NADH + H+ <=> Octadecanoyl-[acyl-carrier protein] + NAD+ (R07765, EC 1.3.1.9). Catalysed by enoyl-[acyl-carrier protein] reductase I: 110101270, 110111160.
Octadecanoyl-[acyl-carrier protein] <=> Octadecanoic acid. Octadecanoyl-[acyl-carrier protein] + H2O <=> Acyl-carrier protein + Octadecanoic acid (R08163, EC 3.1.2.14). Catalysed by fatty acyl-ACP thioesterase A: 110094189, 110100667.
Octanoyl-[acp] <=> Octanoic acid. Octanoyl-[acp] + H2O <=> Acyl-carrier protein + Octanoic acid (R08157, EC 3.1.2.21). Catalysed by fatty acyl-ACP thioesterase B: 110093301, 110102359, 110106288, 110106936, 110108241, 110111960.
Decanoyl-[acp] <=> Decanoic acid. Decanoyl-[acp] + H2O <=> Acyl-carrier protein + Decanoic acid (R08158, EC 3.1.2.21). Catalysed by fatty acyl-ACP thioesterase B: 110093301, 110102359, 110106288, 110106936, 110108241, 110111960.
Tetradecanoyl-[acp] <=> Tetradecanoic acid. Tetradecanoyl-[acp] + H2O <=> Acyl-carrier protein + Tetradecanoic acid (R08159, EC 3.1.2.14). Catalysed by fatty acyl-ACP thioesterase B: 110093301, 110102359, 110106288, 110106936, 110108241, 110111960.
Hexadecanoyl-[acp] <=> Hexadecanoic acid. Hexadecanoyl-[acp] + H2O <=> Acyl-carrier protein + Hexadecanoic acid (R01706, EC 3.1.2.14). Catalysed by fatty acyl-ACP thioesterase B: 110093301, 110102359, 110106288, 110106936, 110108241, 110111960.
Hexadecanoic acid <=> Palmitoyl-CoA. Palmitoyl-CoA + H2O <=> CoA + Hexadecanoic acid (R01274, EC 3.1.2.2, 3.1.2.22). Catalysed by acyl-coenzyme A thioesterase 1/2/4: 110094120; palmitoyl-protein thioesterase: 110100537, 110106421.
Palmitoyl-CoA + Retinol <=> CoA + Retinyl palmitate (R02367, EC 2.3.1.76). Catalysed by diacylglycerol O-acyltransferase 1: 110097309, 110107905.
Retinol <=> Retinal. Retinol + NAD+ <=> Retinal + NADH + H+ (R02124, EC 1.1.1.1). Catalysed by alcohol dehydrogenase: 110102606, 110104084; S-(hydroxymethyl)glutathione dehydrogenase / alcohol dehydrogenase: 110102151.
Links beta-Carotene and Zeaxanthin. beta-Carotene + 4 Reduced ferredoxin + 2 H+ + 2 Oxygen <=> Zeaxanthin + 4 Oxidized ferredoxin + 2 H2O (R09747, EC 1.14.15.24). Catalysed by beta-carotene 3-hydroxylase: 110104474, 110111186.
Links Retinol and Retinyl ester. Acyl-CoA + Retinol <=> CoA + Retinyl ester (R02366, EC 2.3.1.76). Catalysed by diacylglycerol O-acyltransferase 1: 110097309, 110107905.
11-cis-Retinol <=> 11-cis-Retinyl palmitate. Palmitoyl-CoA + 11-cis-Retinol <=> CoA + 11-cis-Retinyl palmitate (R08381, EC 2.3.1.76). Catalysed by diacylglycerol O-acyltransferase 1: 110097309, 110107905.
Retinol <=> Retinal. Retinol + NADP+ <=> Retinal + NADPH + H+ (R08379, EC 1.1.1.300). Catalysed by dehydrogenase/reductase SDR family member 4: 110104710; retinol dehydrogenase 12: 110107237.
Hexadecanoic acid <=> 16-Hydroxypalmitate. Hexadecanoic acid + [Reduced NADPH---hemoprotein reductase] + Oxygen <=> 16-Hydroxypalmitate + [Oxidized NADPH---hemoprotein reductase] + H2O (R09451, EC 1.14.14.80, 1.14.-.-). Catalysed by fatty acid omega-hydroxylase: 110095646, 110097389; long-chain fatty acid omega-monooxygenase: 110095250.
CoA <=> Acyl-carrier protein. CoA + Apo-[acyl-carrier protein] <=> Adenosine 3',5'-bisphosphate + Acyl-carrier protein (R01625, EC 2.7.8.-). Catalysed by 4'-phosphopantetheinyl transferase: 110097697.
Pantetheine 4'-phosphate <=> Dephospho-CoA. Dephospho-CoA + H2O <=> Pantetheine 4'-phosphate + AMP (R03036, EC 3.6.1.9). Catalysed by ectonucleotide pyrophosphatase/phosphodiesterase family member 1/3: 110109950.
Hexadecanoyl-[acp] <=> Hexadecenoyl-[acyl-carrier protein]. Hexadecanoyl-[acp] + 2 Reduced ferredoxin + Oxygen + 2 H+ <=> Hexadecenoyl-[acyl-carrier protein] + 2 Oxidized ferredoxin + 2 H2O (R08161, EC 1.14.19.2). Catalysed by acyl-[acyl-carrier protein] desaturase: 110095608, 110106487, 110110295.
Hexadecenoyl-[acyl-carrier protein] <=> (9Z)-Hexadecenoic acid. Hexadecenoyl-[acyl-carrier protein] + H2O <=> Acyl-carrier protein + (9Z)-Hexadecenoic acid (R08162, EC 3.1.2.14). Catalysed by fatty acyl-ACP thioesterase A: 110094189, 110100667.
Acetyl-CoA <=> Malonyl-CoA. Malonyl-CoA <=> Acetyl-CoA + CO2 (R00233, EC 4.1.1.9). Catalysed by malonyl-CoA decarboxylase: 110113330.
Malonyl-CoA <=> Very-long-chain 3-oxoacyl-CoA. Very-long-chain acyl-CoA + Malonyl-CoA <=> Very-long-chain 3-oxoacyl-CoA + CO2 + CoA (R10825, EC 2.3.1.199). Catalysed by 3-ketoacyl-CoA synthase: 110095190, 110095943, 110097297, 110097994, 110100817, 110100882, 110102028, 110102409, 110103027, 110104210, 110105070, 110106652, 110111736, 110113540, 110113718, 110116628.
Acetoacetyl-CoA <=> (S)-3-Hydroxybutanoyl-CoA. (S)-3-Hydroxybutanoyl-CoA + NADP+ <=> Acetoacetyl-CoA + NADPH + H+ (R01976, EC 1.1.1.157). Catalysed by 3-hydroxybutyryl-CoA dehydrogenase: 110110976.
beta-Sitosterol <=> Stigmasterol. beta-Sitosterol + NADPH + H+ + Oxygen <=> Stigmasterol + NADP+ + 2 H2O (R07489, EC 1.14.19.41). Catalysed by sterol 22-desaturase: 110110071.
Episterol <=> 5,7,24(28)-Ergostatrienol. Episterol + 2 Ferrocytochrome b5 + Oxygen + 2 H+ <=> 5,7,24(28)-Ergostatrienol + 2 Ferricytochrome b5 + 2 H2O (R07505). Catalysed by Delta7-sterol 5-desaturase: 110108874.
24-Methylenecholesterol <=> 24-epi-Campesterol. 24-Methylenecholesterol + NADPH + H+ <=> 24-epi-Campesterol + NADP+ (R11096, EC 1.3.1.-). Catalysed by Delta24-sterol reductase: 110097493, 110103862.
24-epi-Campesterol <=> Brassicasterol. 24-epi-Campesterol + NADPH + H+ + Oxygen <=> Brassicasterol + NADP+ + 2 H2O (R11097, EC 1.14.19.41). Catalysed by sterol 22-desaturase: 110110071.
Carnosine <=> beta-Alanyl-N(pi)-methyl-L-histidine. S-Adenosyl-L-methionine + Carnosine <=> S-Adenosyl-L-homocysteine + beta-Alanyl-N(pi)-methyl-L-histidine (R02144, EC 2.1.1.22). Catalysed by carnosine N-methyltransferase: 110091779.
Methylmalonate <=> (R)-Methylmalonyl-CoA. Methylmalonate + CoA + ATP <=> (R)-Methylmalonyl-CoA + AMP + Diphosphate (R03383, EC 6.2.1.-). Catalysed by malonyl-CoA/methylmalonyl-CoA synthetase: 110091939.
Propanoyl-CoA <=> 2-Methylacetoacetyl-CoA. Propanoyl-CoA + Acetyl-CoA <=> CoA + 2-Methylacetoacetyl-CoA (R00927, EC 2.3.1.16). Catalysed by acetyl-CoA acyltransferase 1: 110097354, 110101665.
Propanoyl-CoA <=> Enzyme N6-(S-propyldihydrolipoyl)lysine. Propanoyl-CoA + Enzyme N6-(dihydrolipoyl)lysine <=> CoA + Enzyme N6-(S-propyldihydrolipoyl)lysine (R10998, EC 2.3.1.168). Catalysed by 2-oxoisovalerate dehydrogenase E2 component (dihydrolipoyl transacylase): 110109030.
L-Glutamate <=> L-Glutamine. L-Glutamine + H2O <=> L-Glutamate + Ammonia (R00256, EC 6.3.5.5). Catalysed by carbamoyl-phosphate synthase large subunit: 110098567; carbamoyl-phosphate synthase small subunit: 110097329.
2-Oxoglutaramate <=> 2-Oxoglutarate. 2-Oxoglutaramate + H2O <=> 2-Oxoglutarate + Ammonia (R00269, EC 3.5.1.3). Catalysed by omega-amidase: 110094781.
2-Oxoglutarate <=> L-Glutamate. 2 L-Glutamate + NAD+ <=> L-Glutamine + 2-Oxoglutarate + NADH + H+ (R00093, EC 1.4.1.14). Catalysed by glutamate synthase (NADH): 110110468.
L-Glutamate <=> (S)-1-Pyrroline-5-carboxylate. (S)-1-Pyrroline-5-carboxylate + NAD+ + 2 H2O <=> L-Glutamate + NADH + H+ (R00707, EC 1.2.1.88). Catalysed by 1-pyrroline-5-carboxylate dehydrogenase: 110106675.
2-Oxoglutarate <=> L-Glutamate. L-Glutamate + NAD+ + H2O <=> 2-Oxoglutarate + Ammonia + NADH + H+ (R00243, EC 1.4.1.3). Catalysed by glutamate dehydrogenase (NAD(P)+): 110096490, 110098719, 110101127, 110102549.
Glyoxylate <=> Glycolate. Glycolate + NADP+ <=> Glyoxylate + NADPH + H+ (R00465, EC 1.1.1.79). Catalysed by glyoxylate/hydroxypyruvate reductase: 110112804; glyoxylate/succinic semialdehyde reductase: 110097871.
(4R)-4-Hydroxy-2-oxoglutarate <=> L-erythro-4-Hydroxyglutamate. L-erythro-4-Hydroxyglutamate + 2-Oxoglutarate <=> (4R)-4-Hydroxy-2-oxoglutarate + L-Glutamate (R05052, EC 2.6.1.1). Catalysed by aspartate aminotransferase, chloroplastic: 110105555; aspartate aminotransferase, cytoplasmic: 110109088; aspartate aminotransferase, mitochondrial: 110096935.
L-erythro-4-Hydroxyglutamate <=> L-1-Pyrroline-3-hydroxy-5-carboxylate. L-1-Pyrroline-3-hydroxy-5-carboxylate + NAD+ + 2 H2O <=> L-erythro-4-Hydroxyglutamate + NADH + H+ (R04444, EC 1.2.1.88). Catalysed by 1-pyrroline-5-carboxylate dehydrogenase: 110106675.
L-erythro-4-Hydroxyglutamate <=> L-1-Pyrroline-3-hydroxy-5-carboxylate. L-1-Pyrroline-3-hydroxy-5-carboxylate + NADP+ + 2 H2O <=> L-erythro-4-Hydroxyglutamate + NADPH + H+ (R04445, EC 1.2.1.88). Catalysed by 1-pyrroline-5-carboxylate dehydrogenase: 110106675.
L-erythro-4-Hydroxyglutamate <=> L-4-Hydroxyglutamate semialdehyde. L-erythro-4-Hydroxyglutamate + NADH + H+ <=> L-4-Hydroxyglutamate semialdehyde + NAD+ + H2O (R05051, EC 1.2.1.88). Catalysed by 1-pyrroline-5-carboxylate dehydrogenase: 110106675.
L-Serine + Glyoxylate <=> Glycine + Hydroxypyruvate. L-Serine + Pyruvate <=> Hydroxypyruvate + L-Alanine (R00585, EC 2.6.1.51). Catalysed by alanine-glyoxylate transaminase / serine-glyoxylate transaminase / serine-pyruvate transaminase: 110092540.
Pyridoxine <=> Pyridoxine phosphate. ATP + Pyridoxine <=> ADP + Pyridoxine phosphate (R01909, EC 2.7.1.35). Catalysed by pyridoxine kinase: 110107278.
Glycine <=> L-Threonine. L-Threonine <=> Glycine + Acetaldehyde (R00751, EC 4.1.2.48). Catalysed by threonine aldolase: 110107077.
Hydrogen cyanide + L-Cysteine <=> 3-Cyano-L-alanine. L-Cysteine + Hydrogen cyanide <=> Hydrogen sulfide + 3-Cyano-L-alanine (R03524, EC 4.4.1.9). Catalysed by L-3-cyanoalanine synthase/ cysteine synthase: 110097663.
3-Cyano-L-alanine <=> L-Aspartate. 3-Cyano-L-alanine + 2 H2O <=> L-Aspartate + Ammonia (R00486, EC 3.5.5.4). Catalysed by beta-cyano-L-alanine hydratase/nitrilase: 110107670.
Acetate <=> Acetyl adenylate. ATP + Acetate <=> Diphosphate + Acetyl adenylate (R00316, EC 6.2.1.1). Catalysed by acetyl-CoA synthetase: 110096384; acetate/butyrate---CoA ligase: 110115861.
Acetyl adenylate <=> Acetyl-CoA. Acetyl adenylate + CoA <=> AMP + Acetyl-CoA (R00236, EC 6.2.1.1). Catalysed by acetyl-CoA synthetase: 110096384; acetate/butyrate---CoA ligase: 110115861.
Acetaldehyde <=> Acetate. Acetaldehyde + NAD+ + H2O <=> Acetate + NADH + H+ (R00710, EC 1.2.1.3). Catalysed by aldehyde dehydrogenase (NAD+): 110093212, 110095358, 110104263, 110108951, 110108968, 110114830; aldehyde dehydrogenase family 7 member A1: 110096635.
(R)-Lactate <=> Methylglyoxal. (R)-Lactate <=> Methylglyoxal + H2O (R09796, EC 4.2.1.130). Catalysed by D-lactate dehydratase: 110107083.
Pyruvate <=> (R)-Lactate. (R)-Lactate + 2 Ferricytochrome c <=> Pyruvate + 2 Ferrocytochrome c + 2 H+ (R00197, EC 1.1.2.4). Catalysed by D-lactate dehydrogenase (cytochrome): 110095456.
Acetyl phosphate <=> Acetate. Acetyl phosphate + H2O <=> Acetate + Orthophosphate (R00317, EC 3.6.1.7). Catalysed by acylphosphatase: 110094739, 110104228.
Pyruvate <=> Acetyl-CoA. Pyruvate + CoA + NAD+ <=> Acetyl-CoA + CO2 + NADH + H+ (R00209, EC 1.2.1.104). Catalysed by pyruvate dehydrogenase E1 component subunit alpha: 110108967, 110113349; pyruvate dehydrogenase E1 component subunit beta: 110097501, 110103462, 110103488, 110105959; dihydrolipoyl dehydrogenase: 110095512, 110102387, 110102690; pyruvate dehydrogenase E2 component (dihydrolipoyllysine-residue acetyltransferase): 110092924, 110099718, 110104262, 110112368.
Pyruvate <=> (S)-Lactate. (S)-Lactate + NAD+ <=> Pyruvate + NADH + H+ (R00703, EC 1.1.1.27). Catalysed by L-lactate dehydrogenase: 110101742.
Pyruvate <=> L-Cysteine. L-Cysteine + H2O <=> Hydrogen sulfide + Pyruvate + Ammonia (R00782, EC 4.4.1.13, 4.4.1.28). Catalysed by cysteine-S-conjugate beta-lyase: 110113326; L-cysteine desulfhydrase: 110101195.
L-Cystine <=> Thiocysteine. L-Cystine + H2O <=> Pyruvate + Ammonia + Thiocysteine (R02408, EC 4.4.1.13). Catalysed by cysteine-S-conjugate beta-lyase: 110113326.
L-Cysteate <=> 3-Sulfopyruvate. L-Cysteate + 2-Oxoglutarate <=> 3-Sulfopyruvate + L-Glutamate (R02433, EC 2.6.1.1). Catalysed by aspartate aminotransferase, chloroplastic: 110105555; aspartate aminotransferase, cytoplasmic: 110109088; aspartate aminotransferase, mitochondrial: 110096935.

The pathway described above: Metabolic pathways - Dendrobium catenatum
KEGG pathway dct01100
